Glycerophospholipid metabolism in Francisella tularensis subsp. tularensis SCHU S4
Subsystem of 177416.18 (emmamglass/Bacterial_Pathogens_GENRE_Database), a genome-scale metabolic model of Francisella tularensis subsp. tularensis SCHU S4. It holds 18 reactions and 19 genes.
The model file names no subsystems; reactions are grouped by the subsystem or pathway that their identifiers have in BiGG, VMH, KEGG or MetaCyc, so a group may be only a fragment of its pathway.
Identifiers like hth:HTH_1713 are KEGG genes, often of other species, which seem to stand in for this genome's matching genes.

1. Glycerophosphodiester phosphodiesterase (Glycerophosphoethanolamine), EC 3.1.4.2, 3.1.4.46
   Glycerophosphoethanolamine + H2O → Glycerol-3-phosphate + H+ + Aminoethanol  (cytosol)
   Genes: ftu:FTT_1132c or ftu:FTT_0726c

2. CDPdiacylglycerol:sn-glycerol-3-phosphate 3-phosphatidyltransferase, EC 2.7.8.5
   Glycerol-3-phosphate + CDP-diacylglycerol ⇌ Phosphatidylglycerophosphate + CMP + H+  (cytosol)
   Genes: hth:HTH_1713 or ftu:FTT_0320

3. RXN-6841, EC 1.1.5.3, 1.1.99.5
   FAD + Glycerol-3-phosphate ⇌ Glycerone-phosphate + FADH2  (cytosol)
   Genes: fnk:E1750_04400 or ftu:FTT_0132

4. 1.1.1.8-RXN, EC 1.1.1.94
   NAD + Glycerol-3-phosphate ⇌ NADH + H+ + Glycerone-phosphate  (cytosol)
   Genes: ftu:FTT_0871

5. Glycerol-3-Phosphate Dehydrogenase (Nad(P)+)-(Nadp), EC 1.1.1.94
   NADP + Glycerol-3-phosphate ⇌ NADPH + H+ + Glycerone-phosphate  (cytosol)
   Genes: ftu:FTT_0871

6. Phosphatidylglycerol cholinephosphohydrolase, EC 3.1.4.3
   Phosphatidylglycerol + H2O ⇌ H+ + Glycerol-3-phosphate + 1,2-Diacyl-sn-glycerol  (cytosol)
   Genes: ftu:FTT_0221

7. Phosphatidylethanolamine Ethanolaminephosphohydrolase, EC 3.1.4.3
   H2O + Phosphatidylethanolamine ⇌ Phosphoethanolamine + H+ + 1,2-Diacyl-sn-glycerol  (cytosol)
   Genes: ftu:FTT_0221

8. Phosphatidylethanolamine phosphatidohydrolase, EC 3.1.4.4
   H2O + Phosphatidylethanolamine ⇌ H+ + Aminoethanol + 1,2-diacyl-sn-glycerol 3-phosphate  (cytosol)
   Genes: mmai:sS8_2624 or xtn:FD63_09840

9. Phosphatidylcholine phosphatidohydrolase, EC 3.1.4.4
   H2O + Lecithin ⇌ H+ + Choline + 1,2-diacyl-sn-glycerol 3-phosphate  (cytosol)
   Genes: mmai:sS8_2624 or xtn:FD63_09840

10. CDP-diacylglycerol:choline O-phosphatidyltransferase, EC 2.7.8.24
   Choline + CDP-diacylglycerol ⇌ CMP + H+ + Lecithin  (cytosol)
   Genes: ftu:FTT_1563

11. S-Adenosyl-L-Methionine:Phosphatidyl-N-Dimethylethanolamine N-Methyltransferase, EC 2.1.1.71
   Phosphatidyl-N-dimethylethanolamine + S-Adenosyl-L-methionine ⇌ Lecithin + S-Adenosyl-homocysteine + H+  (cytosol)
   Genes: dor:Desor_2379

12. S-Adenosyl-L-methionine:phosphatidylethanolamine N-methyltransferase, EC 2.1.1.17
   Phosphatidylethanolamine + S-Adenosyl-L-methionine ⇌ Phosphatidyl-N-methylethanolamine + S-Adenosyl-homocysteine + H+  (cytosol)
   Genes: dor:Desor_2379

13. Phosphatidyl-N-Methylethanolamine N-Methyltransferase, EC 2.1.1.71
   S-Adenosyl-L-methionine + Phosphatidyl-N-methylethanolamine ⇌ S-Adenosyl-homocysteine + H+ + Phosphatidyl-N-dimethylethanolamine  (cytosol)
   Genes: dor:Desor_2379

14. CTP:phosphatidate cytidyltransferase, EC 2.7.7.41
   CTP + 1,2-diacyl-sn-glycerol 3-phosphate ⇌ PPi + CDP-diacylglycerol  (cytosol)
   Genes: ftu:FTT_0318

15. Sn-Glycero-3-Phosphocholine Glycerophosphohydrolase, EC 3.1.4.2, 3.1.4.46
   Glycerophosphocholine + H2O → H+ + Glycerol-3-phosphate + Choline  (cytosol)
   Genes: ftu:FTT_1132c or ftu:FTT_0726c

16. Phsophatidyl-L-serine carboxy-lyase, EC 4.1.1.65
   ps_BS + H+ ⇌ CO2 + Phosphatidylethanolamine  (cytosol)
   Genes: ftu:FTT_0384c

17. 2-Acyl-sn-glycero-3-phosphoethanolamine O-acyltransferase, EC 2.3.1.40
   L-1-Lysophosphatidylethanolamine + Acyl-[acyl-carrier protein] ⇌ Phosphatidylethanolamine + ACP  (cytosol)
   Genes: sun:SUN_1164

18. cardiolipin synthase, EC 2.7.8.-
   2 Phosphatidylglycerol ⇌ Glycerol + Cardiolipin  (cytosol)
   Genes: xph:XppCFBP6546_13635 or ftq:RO31_1149 or ftu:FTT_0997 or ftl:FTL_1204